One subsystem of filtered-Reactions.tbl (DriesClose/Validation-PaRMMoSaHN), a genome-scale metabolic model of an organism or community that the file does not name: 12 reactions and 1 gene.

1. ATP:2'-deoxy-5-hydroxymethylcytidine-5'-diphosphate phosphotransferase, EC 2.7.4.6
   ATP + 2'-Deoxy-5-hydroxymethylcytidine-5'-diphosphate <-> ADP + 2'-Deoxy-5-hydroxymethylcytidine-5'-triphosphate  (cytosol)
   Genes: KMAKEL_14685

2. ATP:UDP phosphotransferase, EC 2.7.4.6
   ATP + UDP <-> ADP + UTP  (cytosol)
   Genes: KMAKEL_14685

3. ATP:GDP phosphotransferase, EC 2.7.4.6
   ATP + GDP <-> ADP + GTP  (cytosol)
   Genes: KMAKEL_14685

4. ATP:nucleoside-diphosphate phosphotransferase, EC 2.7.4.6
   ATP + NDP <-> ADP + NTP  (cytosol)
   Genes: KMAKEL_14685

5. ATP:CDP phosphotransferase, EC 2.7.4.6
   ATP + CDP <-> ADP + CTP  (cytosol)
   Genes: KMAKEL_14685

6. ATP:IDP phosphotransferase, EC 2.7.4.6
   ATP + IDP <-> ADP + ITP  (cytosol)
   Genes: KMAKEL_14685

7. ATP:dADP phosphotransferase, EC 2.7.4.6
   ATP + dADP <-> ADP + dATP  (cytosol)
   Genes: KMAKEL_14685

8. ATP:dGDP phosphotransferase, EC 2.7.4.6
   ATP + dGDP <-> ADP + dGTP  (cytosol)
   Genes: KMAKEL_14685

9. ATP:dTDP phosphotransferase, EC 2.7.4.6
   ATP + dTDP <-> ADP + TTP  (cytosol)
   Genes: KMAKEL_14685

10. ATP:dCDP phosphotransferase, EC 2.7.4.6
   ATP + dCDP <-> ADP + dCTP  (cytosol)
   Genes: KMAKEL_14685

11. ATP:dUDP phosphotransferase, EC 2.7.4.6
   ATP + dUDP <-> ADP + dUTP  (cytosol)
   Genes: KMAKEL_14685

12. ATP:dIDP phosphotransferase, EC 2.7.4.6
   ATP + dIDP <-> ADP + dITP  (cytosol)
   Genes: KMAKEL_14685

Subsystem: CMP phosphorylation